Cysteine Metabolism in Saccharomyces cerevisiae S288C
Subsystem of Results_151006_Anaerobic_0.25_iMM904_NADcorrected_1127_FTHFLm_g_m_n_c (tlawrence3/Tasmanian-Devil), a genome-scale metabolic model of Saccharomyces cerevisiae S288C. It holds 5 reactions and 7 genes.
The model file names no subsystems; reactions are grouped by the subsystem or pathway that their identifiers have in BiGG, VMH, KEGG or MetaCyc, so a group may be only a fragment of its pathway.

1. Cysteine synthase, EC 2.5.1.47, 2.5.1.65
   O Acetyl L serine => Acetate + L_Cysteine  (cytosol)
   Genes: MCY1

2. Sulfate adenylyltransferase  ADP, EC 2.7.7.5
   AMP <=> Adenosine 5 phosphosulfate  (cytosol)
   Genes: APA1

3. Adenylyl-sulfate kinase, EC 2.7.1.25
   Adenosine 5 phosphosulfate => 3 Phosphoadenylyl sulfate  (cytosol)
   Genes: MET14

4. Phosphoadenylyl-sulfate reductase (thioredoxin), EC 1.8.4.8
   3 Phosphoadenylyl sulfate + Reduced_thioredoxin => Adenosine 3 5 bisphosphate + Oxidized_thioredoxin  (cytosol)
   Genes: (MET16 and TRX1) or (MET16 and TRX2)

5. 3',5'-bisphosphate nucleotidase, EC 3.1.3.7, 3.1.3.97
   Adenosine 3 5 bisphosphate => AMP  (cytosol)
   Genes: MET22

Genes: MET14, MET22, MCY1, MET16, TRX1, TRX2, APA1